KBase model GCF_000953695.1: Biotin metabolism
Organism: Aliivibrio wodanis
3 reactions and 3 genes.
The model file names no subsystems; reactions are grouped by the subsystem or pathway that their identifiers have in BiGG, VMH, KEGG or MetaCyc, so a group may be only a fragment of its pathway.

1. 6-Carboxyhexanoyl-CoA:L-alanine C-carboxyhexanoyltransferase (decarboxylating), EC 2.3.1.47
   L-Alanine + H+ + Pimeloyl-CoA => CoA + CO2 + 8-Amino-7-oxononanoate  (cytosol)
   Genes: bioF [AWOD_RS17945]
   KEGG R03210

2. S-Adenosyl-L-methionine:8-amino-7-oxononanoate aminotransferase, EC 2.6.1.62
   S-Adenosyl-L-methionine + 8-Amino-7-oxononanoate <=> 7-8-Diaminononanoate + S-Adenosyl-4-methylthio-2-oxobutanoate  (cytosol)
   Genes: AWOD_RS17955
   KEGG R03231

3. 7,8-Diaminononanoate:carbon-dioxide cyclo-ligase, EC 6.3.3.3
   ATP + CO2 + 7-8-Diaminononanoate => ADP + Phosphate + 3 H+ + Dethiobiotin  (cytosol)
   Genes: bioD [AWOD_RS17935]
   KEGG R03182